One subsystem of KBase model GCF_000764535.1, a genome-scale metabolic model of Sphingomonas taxi: 7 reactions and 4 genes.
The model file names no subsystems; reactions are grouped by the subsystem or pathway that their identifiers have in BiGG, VMH, KEGG or MetaCyc, so a group may be only a fragment of its pathway.

1. Undecaprenyl-diphosphate phosphohydrolase, EC 3.6.1.27
   H2O + Bactoprenyl diphosphate -> Phosphate + 2 H+ + Undecaprenylphosphate  (cytosol)
   Genes: MC45_RS17430
   KEGG R05627

2. UDPMurAc(oyl-L-Ala-D-gamma-Glu-L-Lys-D-Ala-D-Ala):undecaprenyl-phosphate phospho-N-acetylmuramoyl-pentapeptide-transferase, EC 2.7.8.13
   Undecaprenylphosphate + UDPMurAc(oyl-L-Ala-D-gamma-Glu-L-Lys-D-Ala-D-Ala) <-> UMP + MurAc(oyl-L-Ala-D-gamma-Glu-L-Lys-D-Ala-D-Ala)-diphospho- undecaprenol  (cytosol)
   Genes: MC45_RS09265
   KEGG R05629

3. UDP-N-acetylmuramoyl-L-alanyl-gamma-D-glutamyl-meso-2,6-diaminopimeloyl-D-alanyl-D-alanine:undecaprenyl-phosphate phospho-N-acetylmuramoyl-pentapeptide-transferase, EC 2.7.8.13
   Undecaprenylphosphate + UDP-N-acetylmuramoyl-L-alanyl-D-glutamyl-6-carboxy-L-lysyl-D-alanyl- D-alanine <-> UMP + Undecaprenyl-diphospho-N-acetylmuramoyl-L-alanyl-D-glutamyl-meso-2-6-diaminopimeloyl-D-alanyl-D-alanine  (cytosol)
   Genes: MC45_RS09265
   KEGG R05630

4. UDP-N-acetyl-D-glucosamine:undecaprenyl-diphospho-N-acetylmuramoyl-L-alanyl-gamma-D-glutamyl-meso-2,6-diaminopimeloyl-D-alanyl-D-alanine 4-beta-N-acetylglucosaminlytransferase, EC 2.4.1.227
   UDP-N-acetylglucosamine + Undecaprenyl-diphospho-N-acetylmuramoyl-L-alanyl-D-glutamyl-meso-2-6-diaminopimeloyl-D-alanyl-D-alanine <-> UDP + Undecaprenyl-diphospho-N-acetylmuramoyl--N-acetylglucosamine-L-ala-D-glu-meso-2-6-diaminopimeloyl-D-ala-D-ala  (cytosol)
   Genes: MC45_RS09250
   KEGG R05032

5. Undecaprenyl-diphospho-N-acetylmuramoyl-(N-acetylglucosamine)-, EC 6.3.1.2
   ATP + NH3 + Undecaprenyl-diphospho-N-acetylmuramoyl--N-acetylglucosamine-L-ala-D-glu-meso-2-6-diaminopimeloyl-D-ala-D-ala -> ADP + Phosphate + H+ + Undecaprenyl-diphospho-N-acetylmuramoyl-(N-acetylglucosamine)-L-alanyl-D-glutaminyl-meso-2,6-diaminopimeloyl-D-alanyl-D-alanine  (cytosol)
   Genes: MC45_RS05750

6. UDP-N-acetyl-D-glucosamine:N-acetyl-alpha-D-muramyl(oyl-L-Ala-gamma-D-Glu-L-Lys-D-Ala-D-Ala)-diphosphoundecaprenol 4-beta-N-acetylglucosaminlytransferase, EC 2.4.1.227
   UDP-N-acetylglucosamine + MurAc(oyl-L-Ala-D-gamma-Glu-L-Lys-D-Ala-D-Ala)-diphospho- undecaprenol <-> UDP + Undecaprenyl-diphospho-N-acetylmuramoyl-(N-acetylglucosamine)-L-alanyl-gamma-D-glutamyl-L-lysyl-D-alanyl-D-alanine  (cytosol)
   Genes: MC45_RS09250
   KEGG R05662

7. Undecaprenyl-diphospho-N-acetylmuramoyl-(N-acetylglucosamine)-L-alanyl-gamma-D-glutamyl-L-lysyl-D-alanyl-D-alanine:ammonia ligase (ADP-forming), EC 6.3.5.-
   ATP + NH3 + Undecaprenyl-diphospho-N-acetylmuramoyl-(N-acetylglucosamine)-L-alanyl-gamma-D-glutamyl-L-lysyl-D-alanyl-D-alanine -> ADP + Phosphate + H+ + Undecaprenyl-diphospho-N-acetylmuramoyl-(N-acetylglucosamine)-L-alanyl-D-isoglutaminyl-L-lysyl-D-alanyl-D-alanine  (cytosol)
   Genes: MC45_RS05750
   KEGG R05030

Genes: MC45_RS09250, MC45_RS09265, MC45_RS05750, MC45_RS17430

Subsystem: Peptidoglycan biosynthesis